One subsystem of AGORA2 Campylobacter jejuni subsp jejuni LMG 23357, a genome-scale metabolic model of Campylobacter jejuni subsp jejuni LMG 23357, version 2.01: 9 reactions and 12 genes.

- D-Glutamate ⇌ 5-Oxo-D-proline + H2O in the cytosol. D-Glutamate hydro-lyase (cyclizing), encoded by CJE133_RS06790.
- D-Glutamate ⇌ L-glutamate in the cytosol. glutamate racemase (EC 5.1.1.3), encoded by 889246.3.780.peg.
- ATP + L-glutamate + H+ ⇌ ADP + L-Glutamyl 1-phosphate in the cytosol. ATP:L-glutamate 1-phosphotransferase, encoded by CJE133_RS07470 or WP_002783833.1.
- ATP + L-glutamate + Ammonium → ADP + L-glutamine + H+ + phosphate in the cytosol. Glutamine Synthetase (EC 6.3.1.2), encoded by 889246.3.191_18.peg.
- 2 L-glutamate + NADP+ ⇌ 2-Oxoglutarate + L-glutamine + H+ + NADPH in the cytosol. L-Glutamate:NADP+ oxidoreductase (transaminating) (EC 1.4.1.13), encoded by CJE133_RS05760 and CJE133_RS05755.
- 2-Oxoglutarate + L-glutamine + H+ + NADH → 2 L-glutamate + NAD+ in the cytosol. glutamate synthase (NADH2) (EC 1.4.1.13), encoded by 889246.3.581_2.peg or 889246.3.584_1.peg.
- L-glutamate + H+ → 4-Aminobutanoate + CO2 in the cytosol. Glutamate Decarboxylase (EC 4.1.1.15), encoded by CJE133_RS05840 or WP_002880641.1.
- 1-Pyrroline-5-carboxylate + 2 H2O + NAD+ → L-glutamate + H+ + NADH in the cytosol. 1-pyrroline-5-carboxylate dehydrogenase (EC 1.5.1.12), encoded by CJE133_RS07060.
- L-Glutamate 5-semialdehyde + H2O + NAD+ → L-glutamate + 2 H+ + NADH in the cytosol. 1-pyrroline-5-carboxylate dehydrogenase (EC 1.5.1.12), encoded by CJE133_RS07060.

Genes: CJE133_RS07470, WP_002783833.1, 889246.3.191_18.peg, CJE133_RS05840, WP_002880641.1, CJE133_RS06790, CJE133_RS05760, CJE133_RS05755, 889246.3.780.peg, 889246.3.581_2.peg, 889246.3.584_1.peg, CJE133_RS07060

Subsystem: Glutamate metabolism